Cardiolipin Biosynthesis CL(i-14:0/i-14:0/i-24:0/18:2(9Z,11Z)) (SMP0062597, PW063549)

Organism: Homo sapiens
Category: Disease

Summary
Cardiolipin (CL) is an important component of the inner mitochondrial membrane where it constitutes about 20% of the total lipid composition. It is essential for the optimal function of numerous enzymes that are involved in mitochondrial energy metabolism. (Wikipedia) Cardiolipin biosynthesis occurs mainly in the mitochondria, but there also exists an alternative synthesis route for CDP-diacylglycerol that takes place in the endoplasmic reticulum. This second route may supplement this pathway. All membrane-localized enzymes are coloured dark green in the image. First, dihydroxyacetone phosphate (or glycerone phosphate) from glycolysis is used by the cytosolic enzyme glycerol-3-phosphate dehydrogenase [NAD(+)] to synthesize sn-glycerol 3-phosphate. Second, the mitochondrial outer membrane enzyme glycerol-3-phosphate acyltransferase esterifies an acyl-group to the sn-1 position of sn-glycerol 3-phosphate to form 1-acyl-sn-glycerol 3-phosphate (lysophosphatidic acid or LPA). Third, the enzyme 1-acyl-sn-glycerol-3-phosphate acyltransferase converts LPA into phosphatidic acid (PA or 1,2-diacyl-sn-glycerol 3-phosphate) by esterifying an acyl-group to the sn-2 position of the glycerol backbone. PA is then transferred to the inner mitochondrial membrane to continue cardiolipin synthesis. Fourth, magnesium-dependent phosphatidate cytidylyltransferase catalyzes the conversion of PA into CDP-diacylglycerol. Fifth, CDP-diacylglycerol--glycerol-3-phosphate 3-phosphatidyltransferase synthesizes phosphatidylglycerophosphate (PGP). Sixth, phosphatidylglycerophosphatase and protein-tyrosine phosphatase dephosphorylates PGP to form phosphatidylglycerol (PG). Last, cardiolipin synthase catalyzes the synthesis of cardiolipin by transferring a phosphatidyl group from a second CDP-diacylglycerol to PG. It requires a divalent metal cation cofactor. Newly synthesized cardiolipins undergo remodeling, a process carried out by the enzyme tafazzin. A mutated tafazzin gene disrupts this post-synthetic remodeling and causes Barth syndrome (BTHS), an X-linked human disease (PMID: 16973164). BTHS patients seem to lack acyl specificity and consequently, many potential cardiolipin species can exist (PMID: 16226238).

Steps
1. NADH + Dihydroxyacetone phosphate + Hydrogen Ion => NAD + Glycerol 3-phosphate; catalyst: Glycerol-3-phosphate dehydrogenase [NAD(+)], cytoplasmic (GPD1)
2. Isotetradecanoyl-CoA + Glycerol 3-phosphate => Coenzyme A + LPA(i-14:0/0:0); catalyst: Glycerol-3-phosphate acyltransferase 1, mitochondrial (GPAM)
3. LPA(i-14:0/0:0) + Isotetradecanoyl-CoA => Coenzyme A + PA(i-14:0/i-14:0); catalyst: 1-acyl-sn-glycerol-3-phosphate acyltransferase epsilon (AGPAT5)
4. PA(i-14:0/i-14:0) + Cytidine triphosphate => CDP-DG(i-14:0/i-14:0) + Pyrophosphate; catalyst: Phosphatidate cytidylyltransferase 2 (CDS2); EC 2.7.7.41
5. CDP-DG(i-14:0/i-14:0) + Glycerol 3-phosphate => Cytidine monophosphate + PGP(i-14:0/i-14:0); catalyst: CDP-diacylglycerol--glycerol-3-phosphate 3-phosphatidyltransferase, mitochondrial (PGS1); EC 2.7.8.5
6. PGP(i-14:0/i-14:0) + Water => PG(i-14:0/i-14:0) + Phosphate; catalyst: Phosphatidylglycerophosphatase and protein-tyrosine phosphatase 1 (PTPMT1)
7. CDP-DG(i-24:0/18:2(9Z,11Z)) + PG(i-14:0/i-14:0) => Cytidine monophosphate + CL(i-14:0/i-14:0/i-24:0/18:2(9Z,11Z)); catalyst: Cardiolipin synthase (CRLS1)

Linked pathways
Glycolysis via Dihydroxyacetone phosphate

Proteins
Phosphatidate cytidylyltransferase 2 (CDS2, O95674); Cardiolipin synthase (CRLS1, Q9UJA2); CDP-diacylglycerol--glycerol-3-phosphate 3-phosphatidyltransferase, mitochondrial (PGS1, Q32NB8); Glycerol-3-phosphate acyltransferase 1, mitochondrial (GPAM, Q9HCL2); Glycerol-3-phosphate dehydrogenase [NAD(+)], cytoplasmic (GPD1, P21695); Phosphatidylglycerophosphatase and protein-tyrosine phosphatase 1 (PTPMT1, Q8WUK0); 1-acyl-sn-glycerol-3-phosphate acyltransferase epsilon (AGPAT5, Q9NUQ2)

Metabolites
CDP-DG(i-14:0/i-14:0); CDP-DG(i-24:0/18:2(9Z,11Z)); CL(i-14:0/i-14:0/i-24:0/18:2(9Z,11Z)); Coenzyme A; Cytidine monophosphate; Cytidine triphosphate; Dihydroxyacetone phosphate; Glycerol 3-phosphate; Hydrogen Ion; Isotetradecanoyl-CoA; LPA(i-14:0/0:0); NAD; NADH; PA(i-14:0/i-14:0); PG(i-14:0/i-14:0); PGP(i-14:0/i-14:0); Phosphate; Pyrophosphate; Water

References
PMID 16678169, PMID 21173190, PMID 22409430, PMID 18238778, PMID 16460752, PMID 24549054, PMID 7772607, PMID 14702039, PMID 17974005